Tryptophan metabolism in Candidatus Arthromitus sp. SFB-mouse-Japan
Subsystem of KBase model GCF_000270205.1, a genome-scale metabolic model of Candidatus Arthromitus sp. SFB-mouse-Japan. It holds 3 reactions.
The model file names no subsystems; reactions are grouped by the subsystem or pathway that their identifiers have in BiGG, VMH, KEGG or MetaCyc, so a group may be only a fragment of its pathway.

reaction | equation | compartment | EC | gene rule | PMID
L-Kynurenine hydrolase | L-Alanine + H+ + Anthranilate -> H2O + L-Kynurenine | cytosol | 3.7.1.3 | - | -
N-Formyl-L-kynurenine amidohydrolase | Formate + H+ + L-Kynurenine -> H2O + N-Formylkynurenine | cytosol | 3.5.1.9 | - | -
L-tryptophan:oxygen 2,3-oxidoreductase (decyclizing) | N-Formylkynurenine -> O2 + L-Tryptophan | cytosol | 1.13.11.11, 1.13.11.52 | - | -